v4.1.2 (Halion1/dFBA-Y.lipo): Transport, lipid particle
Organism: Yarrowia lipolytica
3 reactions.

1. diglyceride transport, cytoplasm-lipid particle (y103588)
   diglyceride [cytoplasm] ⇌ diglyceride [lipid particle]
   Note: Collapsed lipid metabolism

2. linoleoyl-CoA transport, cytoplasm-lipid particle (y300019)
   linoleoyl-CoA [cytoplasm] ⇌ linoleoyl-CoA [lipid particle]
   Note: Manual curation from iYali4

3. octadecenoate (n-C18:1) transport (y300028)
   linoleate [cytoplasm] ⇌ linoleate [lipid particle]
   Note: Manual curation from iYali4